Cardiolipin Biosynthesis CL(20:2(11Z,14Z)/16:0/16:0/18:1(9Z)) (SMP0220628)

Organism: Homo sapiens
Category: Metabolite Pathway / Metabolic

Summary:
Cardiolipin (CL) is an important component of the inner mitochondrial membrane where it constitutes about 20% of the total lipid composition. It is essential for the optimal function of numerous enzymes that are involved in mitochondrial energy metabolism (Wikipedia). Cardiolipin biosynthesis occurs mainly in the mitochondria, but there also exists an alternative synthesis route for CDP-diacylglycerol that takes place in the endoplasmic reticulum. This second route may supplement this pathway. All membrane-localized enzymes are coloured dark green in the image. First, dihydroxyacetone phosphate (or glycerone phosphate) from glycolysis is used by the cytosolic enzyme glycerol-3-phosphate dehydrogenase [NAD(+)] to synthesize sn-glycerol 3-phosphate. Second, the mitochondrial outer membrane enzyme glycerol-3-phosphate acyltransferase esterifies an acyl-group to the sn-1 position of sn-glycerol 3-phosphate to form 1-acyl-sn-glycerol 3-phosphate (lysophosphatidic acid or LPA). Third, the enzyme 1-acyl-sn-glycerol-3-phosphate acyltransferase converts LPA into phosphatidic acid (PA or 1,2-diacyl-sn-glycerol 3-phosphate) by esterifying an acyl-group to the sn-2 position of the glycerol backbone. PA is then transferred to the inner mitochondrial membrane to continue cardiolipin synthesis. Fourth, magnesium-dependent phosphatidate cytidylyltransferase catalyzes the conversion of PA into CDP-diacylglycerol. Fifth, CDP-diacylglycerol--glycerol-3-phosphate 3-phosphatidyltransferase synthesizes phosphatidylglycerophosphate (PGP). Sixth, phosphatidylglycerophosphatase and protein-tyrosine phosphatase dephosphorylates PGP to form phosphatidylglycerol (PG). Last, cardiolipin synthase catalyzes the synthesis of cardiolipin by transferring a phosphatidyl group from a second CDP-diacylglycerol to PG. It requires a divalent metal cation cofactor.

Proteins:
Glycerol-3-phosphate dehydrogenase [NAD(+)], cytoplasmic (GPD1, P21695); 1-Acyl-sn-glycerol-3-phosphate acyltransferase epsilon (AGPAT5, Q9NUQ2); Phosphatidate cytidylyltransferase 2 (CDS2, O95674); CDP-diacylglycerol--glycerol-3-phosphate 3-phosphatidyltransferase, mitochondrial (PGS1, Q32NB8); Phosphatidylglycerophosphatase and protein-tyrosine phosphatase 1 (PTPMT1, Q8WUK0); Cardiolipin synthase (CRLS1, Q9UJA2); Glycerol-3-phosphate acyltransferase

Genes in the diagram:
GPAM

Metabolites:
CDP-DG(16:0/18:1(9Z)); Coenzyme A; Cytidine monophosphate; Cytidine triphosphate; Dihydroxyacetone phosphate; Eicosadienoyl-CoA; Glycerol 3-phosphate; Hydrogen Ion; LysoPA(20:2(11Z,14Z)/0:0); NAD; NADH; PA(20:2(11Z,14Z)/16:0); PG(16:0/16:0); Phosphate; Pyrophosphate; Water

Reactions among these elements:
1. Dihydroxyacetone phosphate + NADH => Glycerol 3-phosphate + NAD; enzyme: Glycerol-3-phosphate dehydrogenase [NAD(+)], cytoplasmic (GPD1)
2. Eicosadienoyl-CoA + Glycerol 3-phosphate => Coenzyme A + LysoPA(20:2(11Z,14Z)/0:0); enzyme: Glycerol-3-phosphate acyltransferase (GPAM)

References:
PMID 16678169, PMID 21173190, PMID 22409430, PMID 18238778, PMID 16460752, PMID 24549054, PMID 7772607, PMID 14702039, PMID 17974005